Organism: Bos taurus
Category: Metabolite Pathway / Metabolic
Propagated by homology from SMP0033092

Summary:
A triglyceride (TG, triacylglycerol, TAG, or triacylglyceride) is an ester derived from glycerol and three fatty acids. Triglycerides are the main constituents of body fat in humans and other animals, as well as vegetable fat. They are also present in the blood to enable the bidirectional transference of adipose fat and blood glucose from the liver, and are a major component of human skin oils. (Wikipedia) De novo biosynthesis of triglycerides is also known as the phosphatidic acid pathway, and it is mainly associated with the liver and adipose tissue. All membrane-localized enzymes are coloured dark green in the image. First, dihydroxyacetone phosphate (or glycerone phosphate) from glycolysis is used by the cytosolic enzyme glycerol-3-phosphate dehydrogenase [NAD(+)] to synthesize sn-glycerol 3-phosphate. Second, the mitochondrial outer membrane enzyme glycerol-3-phosphate acyltransferase esterifies an acyl-group to the sn-1 position of sn-glycerol 3-phosphate to form 1-acyl-sn-glycerol 3-phosphate (lysophosphatidic acid or LPA). The next three steps are localized to the endoplasmic reticulum membrane. The enzyme 1-acyl-sn-glycerol-3-phosphate acyltransferase converts LPA into phosphatidic acid (1,2-diacyl-sn-glycerol 3-phosphate) by esterifying an acyl-group to the sn-2 position of the glycerol backbone. Next, magnesium-dependent phosphatidate phosphatase catalyzes the conversion of phosphatidic acid into diacylglycerol. Last, the enzyme diacylglycerol O-acyltransferase synthesizes triacylglycerol from diacylglycerol and a fatty acyl-CoA.

Reactions among these elements:
1. Dihydroxyacetone phosphate + NADH => Glycerol 3-phosphate + NAD; catalysed by Glycerol-3-phosphate dehydrogenase [NAD(+)], cytoplasmic (GPD1)
2. cis-Vaccenoyl-CoA + Glycerol 3-phosphate => Coenzyme A + LysoPA(18:1(11Z)/0:0); catalysed by Glycerol-3-phosphate acyltransferase (GNPAT), glycerol-3-phosphate acyltransferase
3. LysoPA(18:1(11Z)/0:0) + Dihomo-γ-Linolenoyl-CoA => Coenzyme A + PA(18:1(11Z)/20:3(8Z,11Z,14Z)); catalysed by 1-Acyl-sn-glycerol-3-phosphate acyltransferase (AGPAT1)
4. PA(18:1(11Z)/20:3(8Z,11Z,14Z)) + Water => DG(18:1(11Z)/20:3(8Z,11Z,14Z)/0:0) + Phosphate; catalysed by Phosphatidate phosphatase
5. DG(18:1(11Z)/20:3(8Z,11Z,14Z)/0:0) + γ-Linolenoyl-CoA => TG(18:1(11Z)/20:3(8Z,11Z,14Z)/18:3(6Z,9Z,12Z)) + Coenzyme A; catalysed by Diacylglycerol O-acyltransferase

Proteins:
Glycerol-3-phosphate dehydrogenase [NAD(+)], cytoplasmic (GPD1, Q5EA88)

Metabolites:
cis-Vaccenoyl-CoA; Coenzyme A; DG(18:1(11Z)/20:3(8Z,11Z,14Z)/0:0); Dihomo-γ-Linolenoyl-CoA; Dihydroxyacetone phosphate; Glycerol 3-phosphate; Hydrogen Ion; LysoPA(18:1(11Z)/0:0); NAD; NADH; PA(18:1(11Z)/20:3(8Z,11Z,14Z)); Phosphate; TG(18:1(11Z)/20:3(8Z,11Z,14Z)/18:3(6Z,9Z,12Z)); Water; γ-Linolenoyl-CoA

References:
PMID 16305752, PMID 16276094, PMID 11860120, PMID 19393038, PMID 11827942, PMID 12077321

Pathway: De Novo Triacylglycerol Biosynthesis TG(18:1(11Z)/20:3(8Z,11Z,14Z)/18:3(6Z,9Z,12Z)) (SMP0159438)